One subsystem of Alcanivorax-pacificus (paromita98/RECONSTRUCTION-OF-GENOME-SCALE-METABOLIC-MODEL), a genome-scale metabolic model of Isoalcanivorax pacificus: 14 reactions and 7 genes.

reaction | equation | compartment | EC | gene rule | PMID
4-hydroxybenzaldehyde:NAD+ oxidoreductase | H2O + NAD + p-Hydroxybenzaldehyde <-> 2 H+ + NADH + 4-Hydroxybenzoate | cytosol | 1.2.1.28 | NZ_CP004387_1_1313383_1312004 or NZ_CP004387_1_1556265_1557752 or NZ_CP004387_1_1605592_1607118 or NZ_CP004387_1_2756613_2758019 or NZ_CP004387_1_773321_771885 | -
Aromatic alcohol:NAD+ oxidoreductase | NAD + Phenylcarbinol <-> H+ + NADH + Benzaldehyde | cytosol | 1.1.1.90 | - | -
Benzaldehyde:NAD+ oxidoreductase | H2O + NAD + Benzaldehyde <-> 2 H+ + NADH + Benzoate | cytosol | 1.2.1.29 | NZ_CP004387_1_1313383_1312004 or NZ_CP004387_1_1556280_1557737 or NZ_CP004387_1_2756613_2758019 or NZ_CP004387_1_773321_771885 | -
cyclohexanol:NAD+ oxidoreductase | H+ + NADH + Cyclohexanone <-> NAD + Hexalin | cytosol | 1.1.1.90 | - | -
Phenylethylalcohol:NAD+ oxidoreductase | NAD + 2-phenylethanol <-> H+ + NADH + alpha-Tolualdehyde | cytosol | 1.1.1.1 | - | -
4-Hydroxyphenylethanol:NAD+ oxidoreductase | NAD + Tyrosol <-> H+ + NADH + 4-Hydroxyphenylacetaldehyde | cytosol | 1.1.1.1 | - | -
p-Cumic alcohol:NAD+ oxidoreductase | NAD + p-Cumic alcohol <-> H+ + NADH + Cuminaldehyde | cytosol | 1.1.1.90 | - | -
4-Methylbenzyl alcohol:NAD+ oxidoreductase | NAD + 4-Tolylcarbinol <-> H+ + NADH + p-Tolualdehyde | cytosol | 1.1.1.90 | - | -
p-Methylbenzaldehyde:NADP+ oxidoreductase | H2O + NADP + p-Tolualdehyde <-> 2 H+ + NADPH + Toluate | cytosol | 1.2.1.28 | NZ_CP004387_1_122230_120926 or NZ_CP004387_1_1313383_1312004 or NZ_CP004387_1_1556265_1557752 or NZ_CP004387_1_1605592_1607118 or NZ_CP004387_1_2756613_2758019 | -
Benzyl alcohol dehydrogenase | NAD + 3-methylbenzylalcohol <-> H+ + NADH + m-Tolualdehyde | cytosol | 1.1.1.90 | - | -
rxn03935 | H2O + NADP + m-Tolualdehyde <-> 2 H+ + NADPH + m-toluate | cytosol | 1.2.1.28 | NZ_CP004387_1_122230_120926 or NZ_CP004387_1_1313383_1312004 or NZ_CP004387_1_1556265_1557752 or NZ_CP004387_1_1605592_1607118 or NZ_CP004387_1_2756613_2758019 | -
rxn03650 | NAD + 2-Methylbenzyl alcohol <-> H+ + NADH + o-Tolualdehyde | cytosol | 1.1.1.90 | - | -
rxn03934 | H2O + NADP + o-Tolualdehyde <-> 2 H+ + NADPH + o-Toluate | cytosol | 1.2.1.28 | NZ_CP004387_1_122230_120926 or NZ_CP004387_1_1313383_1312004 or NZ_CP004387_1_1556265_1557752 or NZ_CP004387_1_1605592_1607118 or NZ_CP004387_1_2756613_2758019 | -
3-hydroxybenzaldehyde:NAD+ oxidoreductase | H2O + NAD + 3-Hydroxybenzaldehyde <-> 2 H+ + NADH + 3-Hydroxybenzoate | cytosol | 1.2.1.28 | NZ_CP004387_1_1313383_1312004 or NZ_CP004387_1_1556265_1557752 or NZ_CP004387_1_1605592_1607118 or NZ_CP004387_1_2756613_2758019 or NZ_CP004387_1_773321_771885 | -

Subsystem: 3-chlorotoluene degradation II